Odoribacter_splanchnicus_1651_6_DSM_20712 (opencobra/cobratoolbox): Glutamate metabolism
Organism: Odoribacter splanchnicus
10 reactions and 11 genes.

1. glutamate racemase (GLUR), EC 5.1.1.3
   D-Glutamate ⇌ L-glutamate(1-)  (cytosol)
   Genes: 709991.5.peg.2286

2. 4-aminobutyrate transaminase (ABTAr)
   2-Oxoglutarate + 4-Aminobutanoate ⇌ L-glutamate(1-) + Succinic semialdehyde  (cytosol)

3. glutamine synthetase (GLNS), EC 6.3.1.2
   L-glutamate(1-) + Ammonium + ATP → H+ + phosphate + ADP + L-glutamine  (cytosol)
   Genes: 709991.5.peg.1272 or 709991.5.peg.2983 or 709991.5.peg.3350

4. glutaminase (GLUN), EC 1.4.1.13, 1.4.7.1, 3.5.1.2
   H2O + L-glutamine → L-glutamate(1-) + Ammonium  (cytosol)
   Genes: 709991.5.peg.1591 or 709991.5.peg.385

5. Glutamate Decarboxylase (GLUDC), EC 4.1.1.15
   H+ + L-glutamate(1-) → CO2 + 4-Aminobutanoate  (cytosol)
   Genes: 709991.5.peg.1386

6. glutamate dehydrogenase (NADP) (GLUDy), EC 1.4.1.13, 1.4.1.3, 1.4.1.4
   NADP+ + H2O + L-glutamate(1-) ⇌ H+ + NADPH + 2-Oxoglutarate + Ammonium  (cytosol)
   Genes: 709991.5.peg.2404 or 709991.5.peg.3007

7. L-Glutamate:NADP+ oxidoreductase (transaminating) (GLUOX)
   NADP+ + 2 L-glutamate(1-) ⇌ H+ + NADPH + 2-Oxoglutarate + L-glutamine  (cytosol)
   Genes: 709991.5.peg.1406

8. glutamate synthase (NADPH) (GLUSy), EC 1.4.1.13
   H+ + NADPH + 2-Oxoglutarate + L-glutamine → NADP+ + 2 L-glutamate(1-)  (cytosol)
   Genes: 709991.5.peg.1406

9. 1-pyrroline-5-carboxylate dehydrogenase (P5CD), EC 1.2.1.88, 1.5.1.12
   2 H2O + NAD+ + 1-Pyrroline-5-carboxylate → H+ + L-glutamate(1-) + NADH  (cytosol)
   Genes: 709991.5.peg.2082

10. 1-pyrroline-5-carboxylate dehydrogenase (PUTA3), EC 1.2.1.88, 1.5.1.12
   H2O + NAD+ + L-Glutamate 5-semialdehyde → 2 H+ + L-glutamate(1-) + NADH  (cytosol)
   Genes: 709991.5.peg.2082